Organism: Mus musculus
Category: Metabolic
Propagated by homology from PW033664

Description:
A triglyceride (TG, triacylglycerol, TAG, or triacylglyceride) is an ester derived from glycerol and three fatty acids. Triglycerides are the main constituents of body fat in humans and other animals, as well as vegetable fat. They are also present in the blood to enable the bidirectional transference of adipose fat and blood glucose from the liver, and are a major component of human skin oils. (Wikipedia) De novo biosynthesis of triglycerides is also known as the phosphatidic acid pathway, and it is mainly associated with the liver and adipose tissue. All membrane-localized enzymes are coloured dark green in the image. First, dihydroxyacetone phosphate (or glycerone phosphate) from glycolysis is used by the cytosolic enzyme glycerol-3-phosphate dehydrogenase [NAD(+)] to synthesize sn-glycerol 3-phosphate. Second, the mitochondrial outer membrane enzyme glycerol-3-phosphate acyltransferase esterifies an acyl-group to the sn-1 position of sn-glycerol 3-phosphate to form 1-acyl-sn-glycerol 3-phosphate (lysophosphatidic acid or LPA). The next three steps are localized to the endoplasmic reticulum membrane. The enzyme 1-acyl-sn-glycerol-3-phosphate acyltransferase converts LPA into phosphatidic acid (1,2-diacyl-sn-glycerol 3-phosphate) by esterifying an acyl-group to the sn-2 position of the glycerol backbone. Next, magnesium-dependent phosphatidate phosphatase catalyzes the conversion of phosphatidic acid into diacylglycerol. Last, the enzyme diacylglycerol O-acyltransferase synthesizes triacylglycerol from diacylglycerol and a fatty acyl-CoA.

Reactions among these elements:
1. Dihydroxyacetone phosphate + NADH => Glycerol 3-phosphate + NAD; enzyme: Glycerol-3-phosphate dehydrogenase [NAD(+)], cytoplasmic (Gpd1)
2. LysoPA(16:0/0:0) + Eicosadienoyl-CoA => Coenzyme A + PA(16:0/20:2(11Z,14Z)); enzyme: 1-Acyl-sn-glycerol-3-phosphate acyltransferase (Agpat2)
3. PA(16:0/20:2(11Z,14Z)) + Water => DG(16:0/20:2(11Z,14Z)/0:0) + Phosphate; enzyme: Phosphatidate phosphatase (Lpin1)
4. DG(16:0/20:2(11Z,14Z)/0:0) + γ-Linolenoyl-CoA => TG(16:0/20:2(11Z,14Z)/18:3(6Z,9Z,12Z)) + Coenzyme A; enzyme: Diacylglycerol O-acyltransferase

Proteins:
Glycerol-3-phosphate dehydrogenase [NAD(+)], cytoplasmic (Gpd1, P13707); Glycerol-3-phosphate dehydrogenase [NAD(+)], cytoplasmic (Gpd1, Q5DTS5); Glycerol-3-phosphate acyltransferase; 1-acyl-sn-glycerol-3-phosphate acyltransferase

Genes in the diagram:
Gpam, Agpat1, Lpin1, Dgat1

Metabolites:
Coenzyme A; DG(16:0/20:2(11Z,14Z)/0:0); Dihydroxyacetone phosphate; Eicosadienoyl-CoA; Glycerol 3-phosphate; Hydrogen Ion; LysoPA(16:0/0:0); NAD; NADH; PA(16:0/20:2(11Z,14Z)); Phosphate; TG(16:0/20:2(11Z,14Z)/18:3(6Z,9Z,12Z)); Water; γ-Linolenoyl-CoA

Pathway: De Novo Triacylglycerol Biosynthesis TG(16:0/20:2(11Z,14Z)/18:3(6Z,9Z,12Z)) (PW141762)